Ubiquinone and other terpenoid-quinone biosynthesis in Ligilactobacillus salivarius
Subsystem of Lactobacillus salivarius strain An128 (Tjmoutinho/Lactobacillus), a genome-scale metabolic model of Ligilactobacillus salivarius. It holds 12 reactions and 6 genes.
The model file names no subsystems; reactions are grouped by the subsystem or pathway that their identifiers have in BiGG, VMH, KEGG or MetaCyc, so a group may be only a fragment of its pathway.

reaction | equation | compartment | EC | gene rule | PMID
rxn00527_c: L-Tyrosine:2-oxoglutarate aminotransferase | 2-Oxoglutarate + L-Tyrosine <-> L-Glutamate + p-hydroxyphenylpyruvate | cytosol | 2.6.1.1, 2.6.1.5, 2.6.1.57 | (1624__SBML_DOTMSBML_DOT__peg_._1379 or 1624__SBML_DOTMSBML_DOT__peg_._1755 or 1624__SBML_DOTMSBML_DOT__peg_._827) or 1624__SBML_DOTMSBML_DOT__peg_._1561 | -
rxn02831_c: O-Succinylbenzoate:CoA ligase (AMP-forming) | ATP + CoA + Succinylbenzoate <-> PPi + AMP + H+ + Succinylbenzoyl-CoA | cytosol | 6.2.1.26 | 1624__SBML_DOTMSBML_DOT__peg_._312 | -
rxn05024_c: 4-(2-carboxyphenyl)-4-oxobutanoyl-CoA dehydratase (cyclizing) | H+ + Succinylbenzoyl-CoA -> H2O + 1,4-Dihydroxy-2-naphthoyl-CoA | cytosol | 4.1.3.36 | 1624__SBML_DOTMSBML_DOT__peg_._311 | -
rxn03397_c | S-Adenosyl-L-methionine + 2-Octaprenyl-6-methoxy-1,4-benzoquinone -> S-Adenosyl-homocysteine + H+ + 2-Octaprenyl-3-methyl-6-methoxy-1,4-benzoquinone | cytosol | 2.1.1.201 | - | -
rxn04139_c: 2-Octaprenyl-3-methyl-6-methoxy-1,4-benzoquinone ,NADPH2:oxygen oxidoreductase | NADPH + O2 + H+ + 2-Octaprenyl-3-methyl-6-methoxy-1,4-benzoquinone -> H2O + NADP + 2-Octaprenyl-3-methyl-5-hydroxy-6-methoxy-1,4-benzoquinone | cytosol | 1.14.13.- | - | -
rxn11946_c: 3-demethylubiquinone-9 3-o-methyltransferase | S-Adenosyl-L-methionine + 2-Octaprenyl-3-methyl-5-hydroxy-6-methoxy-1,4-benzoquinone -> S-Adenosyl-homocysteine + H+ + Ubiquinone-8 | cytosol | 2.1.1.64 | - | -
rxn01258_c: Chorismate hydroxymutase | Isochorismate -> Chorismate | cytosol | 5.4.4.2, 5.4.99.6 | - | -
rxn00966_c: chorismate pyruvate-lyase (4-hydroxybenzoate-forming) | Chorismate -> Pyruvate + 4-Hydroxybenzoate | cytosol | 4.1.3.40 | - | -
rxn03893_c: all-trans-octaprenyl-diphosphate:4-hydroxybenzoate 3-octaprenyltransferase | 4-Hydroxybenzoate + Farnesylfarnesylgeraniol -> PPi + H+ + 3-Octaprenyl-4-hydroxybenzoate | cytosol | 2.5.1.-, 2.5.1.39 | - | -
rxn03393_c: 3-octaprenyl-4-hydroxybenzoate carboxy-lyase | H+ + 3-Octaprenyl-4-hydroxybenzoate -> CO2 + 2-Octaprenylphenol | cytosol | 4.1.1.- | - | -
rxn03395_c: S-adenosyl-L-methionine:3-(all-trans-octaprenyl)benzene-1,2-diol 2-O-methyltransferase | S-Adenosyl-L-methionine + 2-Octaprenyl-6-hydroxyphenol -> S-Adenosyl-homocysteine + H+ + 2-Octaprenyl-6-methoxyphenol | cytosol | 2.1.1.222 | - | -
rxn02832_c: (1R,6R)-6-hydroxy-2-succinylcyclohexa-2,4-diene-1-carboxylate hydrolyase (2-succinylbenzoate-forming) | H2O + Succinylbenzoate -> SHCHC | cytosol | 4.2.1.113 | - | -